The Consensus Genome-Scale Metabolic Model of Yeast (hongzhonglu/digital_cell_course): Butanoate metabolism
Organism: Saccharomyces cerevisiae S288C
6 reactions and 5 genes.

- (R,R)-2,3-butanediol + NAD <-> (R)-acetoin + H+ + NADH in the cytoplasm. (R,R)-butanediol dehydrogenase (EC 1.1.1.4), encoded by BDH1 [YAL060W].
- 2 acetaldehyde -> (R)-acetoin in the cytoplasm. acetaldehyde condensation (EC 4.1.1.-, 4.1.1.1, 4.1.1.43, 4.1.1.74), encoded by PDC6 [YGR087C] or PDC1 [YLR044C] or PDC5 [YLR134W]. PMID 12902239.
- H+ + NADH + diacetyl -> (R)-acetoin + NAD in the cytoplasm. (R)-Acetoin:NAD+ oxidoreductase (EC 1.1.1.303), encoded by BDH2 [YAL061W]. added after new annotation (PR #142) | rxnDirection curated (PR #227)
- NAD [nucleus] + (R)-acetoin [nucleus] <-> H+ [cytoplasm] + diacetyl [nucleus] + NADH [nucleus]. Probable diacetyl reductase [(R)-acetoin forming] 2 (EC 1.1.1.303), encoded by BDH2 [YAL061W]. added after new annotation (PR #142)
- ATP + CoA + acetoacetate -> acetoacetyl-CoA + AMP + diphosphate in the cytoplasm. Acetoacetate:CoA ligase (AMP-forming) (EC 6.2.1.16), no gene assigned. added after the Biolog update (PR #149); rhea:16117;acetoacetate_C Source
- NAD + meso-2,3-butanediol <-> H+ + NADH + acetoin in the cytoplasm. meso-2,3-butanediol dehydrogenase (EC 1.1.1.-), encoded by BDH2 [YAL061W] or BDH1 [YAL060W]. New rxns from databases curation (PR #304)

Genes: BDH1, PDC6, PDC1, PDC5, BDH2